A KEGG organism pathway
Organism: Burkholderia pseudomultivorans (Prokaryotes > Bacteria > Betaproteobacteria > Burkholderia) (part 11 of 11)
The steps and any description are KEGG's general ones. This genome's genes are matched to them by orthology.

Further reactions
* 4-Trimethylammoniobutanal <=> 4-Trimethylammoniobutanoate. 4-Trimethylammoniobutanal + NAD+ + H2O <=> 4-Trimethylammoniobutanoate + NADH + H+ (R03283, EC 1.2.1.3). Catalysed by aldehyde dehydrogenase (NAD+): WS57_01120, WS57_03625, WS57_16830, WS57_16975, WS57_16995, WS57_17100, WS57_17605, WS57_19035, WS57_24950, WS57_27145, WS57_30830.
* 3-Hydroxyphenylacetate <=> 3,4-Dihydroxyphenylacetate. 3-Hydroxyphenylacetate + Oxygen + NADH + H+ <=> 3,4-Dihydroxyphenylacetate + NAD+ + H2O (R03299, EC 1.14.14.9). Catalysed by 4-hydroxyphenylacetate 3-monooxygenase: WS57_10300; flavin reductase (NADH): WS57_10735, WS57_12535; anthranilate 3-monooxygenase (FAD) / 4-hydroxyphenylacetate 3-monooxygenase: WS57_14605.
* 2-Carboxy-2,5-dihydro-5-oxofuran-2-acetate <=> 3-Carboxy-cis,cis-muconate (R03307, EC 5.5.1.2). Catalysed by 3-carboxy-cis,cis-muconate cycloisomerase: WS57_12640.
* 3-Carboxy-cis,cis-muconate <=> 3,4-Dihydroxybenzoate. 3,4-Dihydroxybenzoate + Oxygen <=> 3-Carboxy-cis,cis-muconate (R01631, EC 1.13.11.3). Catalysed by protocatechuate 3,4-dioxygenase, alpha subunit: WS57_07530; protocatechuate 3,4-dioxygenase, beta subunit: WS57_07525.
* (R)-3-(4-Hydroxyphenyl)lactate <=> 3-(4-Hydroxyphenyl)pyruvate. (R)-3-(4-Hydroxyphenyl)lactate + NAD+ <=> 3-(4-Hydroxyphenyl)pyruvate + NADH + H+ (R03337, EC 1.1.1.237). Catalysed by hydroxycarboxylate dehydrogenase B: WS57_03400.
* (R)-3-(4-Hydroxyphenyl)lactate <=> 3-(4-Hydroxyphenyl)pyruvate. (R)-3-(4-Hydroxyphenyl)lactate + NADP+ <=> 3-(4-Hydroxyphenyl)pyruvate + NADPH + H+ (R03339, EC 1.1.1.237). Catalysed by hydroxycarboxylate dehydrogenase B: WS57_03400.
* 3-(2,3-Dihydroxyphenyl)propanoate <=> 2-Hydroxy-6-oxonona-2,4-diene-1,9-dioate. 3-(2,3-Dihydroxyphenyl)propanoate + Oxygen <=> 2-Hydroxy-6-oxonona-2,4-diene-1,9-dioate (R04376, EC 1.13.11.16). Catalysed by 2,3-dihydroxyphenylpropionate 1,2-dioxygenase: mhpB.
* L-Hydroxylysine <=> 5-Phosphooxy-L-lysine. GTP + L-Hydroxylysine <=> GDP + 5-Phosphooxy-L-lysine (R03378, EC 2.7.1.81). Catalysed by hydroxylysine kinase: WS57_15345.
* 2-Carboxy-2,5-dihydro-5-oxofuran-2-acetate <=> 2-Oxo-2,3-dihydrofuran-5-acetate. 2-Carboxy-2,5-dihydro-5-oxofuran-2-acetate <=> 2-Oxo-2,3-dihydrofuran-5-acetate + CO2 (R03470, EC 4.1.1.44). Catalysed by 4-carboxymuconolactone decarboxylase: WS57_00555, WS57_07970, WS57_10535, WS57_12630, WS57_25110, WS57_27530.
* 2',3'-Cyclic AMP <=> 3'-AMP. 2',3'-Cyclic AMP + H2O <=> 3'-AMP (R03537, EC 3.1.4.16). Catalysed by 2',3'-cyclic-nucleotide 2'-phosphodiesterase / 3'-nucleotidase: WS57_33250.
* 3'-AMP <=> Adenosine. 3'-AMP + H2O <=> Adenosine + Orthophosphate (R01562, EC 3.1.3.6). Catalysed by 2',3'-cyclic-nucleotide 2'-phosphodiesterase / 3'-nucleotidase: WS57_33250; 5'/3'-nucleotidase: WS57_11800, WS57_27430.
* 2',3'-Cyclic UMP <=> 3'-UMP. 2',3'-Cyclic UMP + H2O <=> 3'-UMP (R03538, EC 3.1.4.16). Catalysed by 2',3'-cyclic-nucleotide 2'-phosphodiesterase / 3'-nucleotidase: WS57_33250.
* 3'-UMP <=> Uridine. 3'-UMP + H2O <=> Uridine + Orthophosphate (R01877, EC 3.1.3.6). Catalysed by 2',3'-cyclic-nucleotide 2'-phosphodiesterase / 3'-nucleotidase: WS57_33250; 5'/3'-nucleotidase: WS57_11800, WS57_27430.
* Carbamate <=> Carbamoyl phosphate. ATP + Carbamate <=> ADP + Carbamoyl phosphate (R01395, EC 6.3.5.5). Catalysed by carbamoyl-phosphate synthase large subunit: carB; carbamoyl-phosphate synthase small subunit: WS57_24165.
* L-Selenocysteine <=> L-Alanine + Hydrogen selenide. L-Selenocysteine + Reduced acceptor <=> Hydrogen selenide + L-Alanine + Acceptor (R03599, EC 4.4.1.16). Catalysed by cysteine desulfurase / selenocysteine lyase: WS57_09975, WS57_11200.
* Hydrogen selenide <=> Selenophosphoric acid. ATP + Hydrogen selenide + H2O <=> AMP + Selenophosphoric acid + Orthophosphate (R03595, EC 2.7.9.3). Catalysed by selenide, water dikinase: WS57_01330.
* Selenophosphoric acid <=> L-Selenocysteinyl-tRNA(Sec). L-Seryl-tRNA(Sec) + Selenophosphoric acid <=> L-Selenocysteinyl-tRNA(Sec) + Orthophosphate (R08219, EC 2.9.1.1). Catalysed by L-seryl-tRNA(Ser) seleniumtransferase: WS57_08665.
* Glutaminyl-tRNA <=> L-Glutamine. ATP + L-Glutamine + tRNA(Gln) <=> AMP + Diphosphate + Glutaminyl-tRNA (R03652, EC 6.1.1.18). Catalysed by glutaminyl-tRNA synthetase: WS57_25260.
* 2-Dehydro-3-deoxy-L-fuconate <=> L-Fuconate. L-Fuconate <=> 2-Dehydro-3-deoxy-L-fuconate + H2O (R03688, EC 4.2.1.68). Catalysed by L-fuconate dehydratase: WS57_14825.
* Aminoacetone <=> Methylglyoxal. Aminoacetone + H2O + Oxygen <=> Methylglyoxal + Ammonia + Hydrogen peroxide (R02529, EC 1.4.3.4). Catalysed by monoamine oxidase: WS57_18785, WS57_18840.
* Phylloquinone <=> Phylloquinol. Phylloquinone + NADH + H+ <=> Phylloquinol + NAD+ (R03816, EC 1.6.5.2). Catalysed by NAD(P)H dehydrogenase (quinone): WS57_08095, WS57_10045, WS57_10500; NAD(P)H dehydrogenase (quinone): WS57_18035, WS57_25505, WS57_26195.
* Glutaminyl-tRNA <=> L-Glutamyl-tRNA(Gln). Glutaminyl-tRNA + L-Glutamate + Orthophosphate + ADP <=> L-Glutamyl-tRNA(Gln) + L-Glutamine + ATP + H2O (R03905, EC 6.3.5.7). Catalysed by aspartyl-tRNA(Asn)/glutamyl-tRNA(Gln) amidotransferase subunit A: WS57_05270, WS57_17790, WS57_22665, WS57_24980, WS57_34360; aspartyl-tRNA(Asn)/glutamyl-tRNA(Gln) amidotransferase subunit B: gatB (WS57_34355); aspartyl-tRNA(Asn)/glutamyl-tRNA(Gln) amidotransferase subunit C: WS57_34365.
* 2',3'-Cyclic CMP <=> 3'-CMP. 2',3'-Cyclic CMP + H2O <=> 3'-CMP (R03929, EC 3.1.4.16). Catalysed by 2',3'-cyclic-nucleotide 2'-phosphodiesterase / 3'-nucleotidase: WS57_33250.
* 3'-CMP <=> Cytidine. 3'-CMP + H2O <=> Cytidine + Orthophosphate (R02370, EC 3.1.3.6). Catalysed by 2',3'-cyclic-nucleotide 2'-phosphodiesterase / 3'-nucleotidase: WS57_33250; 5'/3'-nucleotidase: WS57_11800, WS57_27430.
* 3-Hydroxyisovaleryl-CoA <=> 3-Methylcrotonyl-CoA. 3-Hydroxyisovaleryl-CoA <=> 3-Methylcrotonyl-CoA + H2O (R04137, EC 4.2.1.17). Catalysed by enoyl-CoA hydratase: WS57_20150.
* 2-Aminoethylphosphonate <=> Phosphonoacetaldehyde. 2-Aminoethylphosphonate + Pyruvate <=> Phosphonoacetaldehyde + L-Alanine (R04152, EC 2.6.1.37). Catalysed by 2-aminoethylphosphonate-pyruvate transaminase: WS57_01620, WS57_07800, WS57_34570.
* (2S,3S)-3-Hydroxy-2-methylbutanoyl-CoA <=> 2-Methylbut-2-enoyl-CoA. (2S,3S)-3-Hydroxy-2-methylbutanoyl-CoA <=> 2-Methylbut-2-enoyl-CoA + H2O (R04204, EC 4.2.1.17). Catalysed by enoyl-CoA hydratase: WS57_20150.
* 2-Methylbut-2-enoyl-CoA <=> (S)-2-Methylbutanoyl-CoA. (S)-2-Methylbutanoyl-CoA + Acceptor <=> 2-Methylbut-2-enoyl-CoA + Reduced acceptor (R03172, EC 1.3.8.7). Catalysed by acyl-CoA dehydrogenase: WS57_07360, WS57_08125, WS57_12315, WS57_16900, WS57_16930, WS57_26815, WS57_34860.
* 4-Hydroxyphenylethanol <=> 4-Hydroxyphenylacetaldehyde. 4-Hydroxyphenylethanol + NAD+ <=> 4-Hydroxyphenylacetaldehyde + NADH + H+ (R04304, EC 1.1.1.90). Catalysed by aryl-alcohol dehydrogenase: WS57_00470.
* O-1-Alk-1-enyl-2-acyl-sn-glycero-3-phosphoethanolamine <=> 1-Alkenyl-2-acylglycerol. O-1-Alk-1-enyl-2-acyl-sn-glycero-3-phosphoethanolamine + H2O <=> 1-Alkenyl-2-acylglycerol + Ethanolamine phosphate (R07381, EC 3.1.4.3). Catalysed by phospholipase C: WS57_00805, WS57_06020, WS57_06785, WS57_23415, WS57_33580, WS57_34585.
* 4-Carboxy-4-hydroxy-2-oxoadipate <=> (1E)-4-Oxobut-1-ene-1,2,4-tricarboxylate. 4-Carboxy-4-hydroxy-2-oxoadipate <=> (1E)-4-Oxobut-1-ene-1,2,4-tricarboxylate + H2O (R04478, EC 4.2.1.83). Catalysed by 4-oxalmesaconate hydratase: WS57_17840.
* 3-(3-Hydroxyphenyl)propanoic acid <=> 3-(2,3-Dihydroxyphenyl)propanoate. 3-(3-Hydroxyphenyl)propanoic acid + Oxygen + NADH + H+ <=> 3-(2,3-Dihydroxyphenyl)propanoate + H2O + NAD+ (R06786, EC 1.14.13.127). Catalysed by 3-(3-hydroxy-phenyl)propionate hydroxylase: WS57_02980, WS57_12795, WS57_21495, WS57_22605.
* Phenylpropanoate <=> cis-3-(Carboxy-ethyl)-3,5-cyclo-hexadiene-1,2-diol. Phenylpropanoate + Oxygen + NADH + H+ <=> cis-3-(Carboxy-ethyl)-3,5-cyclo-hexadiene-1,2-diol + NAD+ (R06782, EC 1.14.12.19). Catalysed by 3-phenylpropionate/trans-cinnamate dioxygenase ferredoxin reductase component: WS57_04795; 3-phenylpropionate/trans-cinnamate dioxygenase ferredoxin component: WS57_04735.
* 5-Hydroxyindoleacetaldehyde <=> 5-Hydroxyindoleacetate. 5-Hydroxyindoleacetaldehyde + NAD+ + H2O <=> 5-Hydroxyindoleacetate + H+ + NADH (R04903, EC 1.2.1.3). Catalysed by aldehyde dehydrogenase (NAD+): WS57_01120, WS57_03625, WS57_16830, WS57_16975, WS57_16995, WS57_17100, WS57_17605, WS57_19035, WS57_24950, WS57_27145, WS57_30830.
* 5-Hydroxykynurenamine <=> 4,6-Dihydroxyquinoline. 5-Hydroxykynurenamine + H2O + Oxygen <=> 4,6-Dihydroxyquinoline + Ammonia + Hydrogen peroxide + H2O (R04908, EC 1.4.3.4). Catalysed by monoamine oxidase: WS57_18785, WS57_18840.
* L-Selenocystathionine <=> Selenohomocysteine. L-Selenocystathionine + H2O <=> Selenohomocysteine + Ammonia + Pyruvate (R04941, EC 4.4.1.13). Catalysed by cysteine-S-conjugate beta-lyase: WS57_03790, WS57_27210.
* Selenohomocysteine <=> L-Selenomethionine. Selenohomocysteine + 5-Methyltetrahydropteroyltri-L-glutamate <=> L-Selenomethionine + Tetrahydropteroyltri-L-glutamate (R09365, EC 2.1.1.13, 2.1.1.14). Catalysed by 5-methyltetrahydrofolate--homocysteine methyltransferase: WS57_33345, WS57_33350; 5-methyltetrahydropteroyltriglutamate--homocysteine methyltransferase: WS57_01720.
* L-Selenomethionine <=> Selenomethionyl-tRNA(Met). ATP + L-Selenomethionine + tRNA(Met) <=> AMP + Diphosphate + Selenomethionyl-tRNA(Met) (R04773, EC 6.1.1.10). Catalysed by methionyl-tRNA synthetase: WS57_30915.
* 2',3'-Cyclic GMP <=> Guanosine 3'-phosphate. 2',3'-Cyclic GMP + H2O <=> Guanosine 3'-phosphate (R05135, EC 3.1.4.16). Catalysed by 2',3'-cyclic-nucleotide 2'-phosphodiesterase / 3'-nucleotidase: WS57_33250.
* Guanosine 3'-phosphate <=> Guanosine. Guanosine 3'-phosphate + H2O <=> Guanosine + Orthophosphate (R02148, EC 3.1.3.6). Catalysed by 2',3'-cyclic-nucleotide 2'-phosphodiesterase / 3'-nucleotidase: WS57_33250; 5'/3'-nucleotidase: WS57_11800, WS57_27430.
* Ethanol <=> Acetaldehyde. Ethanol + 2 Ferricytochrome c <=> 2 Ferrocytochrome c + Acetaldehyde + 2 H+ (R05198, EC 1.1.2.8). Catalysed by alcohol dehydrogenase (cytochrome c): WS57_02270.
* trans-3-Chloroacrylic acid <=> trans-3-Chloroallyl aldehyde. trans-3-Chloroallyl aldehyde + H2O <=> trans-3-Chloroacrylic acid + 2 H+ (R05237, EC 1.2.1.3). Catalysed by aldehyde dehydrogenase (NAD+): WS57_01120, WS57_03625, WS57_16830, WS57_16975, WS57_16995, WS57_17100, WS57_17605, WS57_19035, WS57_24950, WS57_27145, WS57_30830.
* trans-3-Chloroallyl aldehyde <=> trans-3-Chloro-2-propene-1-ol. trans-3-Chloro-2-propene-1-ol + NAD+ <=> trans-3-Chloroallyl aldehyde + NADH + H+ (R05233, EC 1.1.1.1). Catalysed by S-(hydroxymethyl)glutathione dehydrogenase / alcohol dehydrogenase: WS57_17350, WS57_31800; alcohol dehydrogenase, propanol-preferring: WS57_06260, WS57_06645, WS57_24520, WS57_24845, WS57_27160.
* cis-3-Chloroacrylic acid <=> cis-3-Chloroallyl aldehyde. cis-3-Chloroallyl aldehyde + H2O <=> cis-3-Chloroacrylic acid + 2 H+ (R05238, EC 1.2.1.3). Catalysed by aldehyde dehydrogenase (NAD+): WS57_01120, WS57_03625, WS57_16830, WS57_16975, WS57_16995, WS57_17100, WS57_17605, WS57_19035, WS57_24950, WS57_27145, WS57_30830.
* cis-3-Chloroallyl aldehyde <=> cis-3-Chloro-2-propene-1-ol. cis-3-Chloro-2-propene-1-ol + NAD+ <=> cis-3-Chloroallyl aldehyde + NADH + H+ (R05234, EC 1.1.1.1). Catalysed by S-(hydroxymethyl)glutathione dehydrogenase / alcohol dehydrogenase: WS57_17350, WS57_31800; alcohol dehydrogenase, propanol-preferring: WS57_06260, WS57_06645, WS57_24520, WS57_24845, WS57_27160.
* Chloroacetic acid <=> Chloroacetaldehyde. Chloroacetaldehyde + NAD+ + H2O <=> Chloroacetic acid + NADH + H+ (R05286, EC 1.2.1.3). Catalysed by aldehyde dehydrogenase (NAD+): WS57_01120, WS57_03625, WS57_16830, WS57_16975, WS57_16995, WS57_17100, WS57_17605, WS57_19035, WS57_24950, WS57_27145, WS57_30830.
* Chloroacetaldehyde <=> 2-Chloroethanol. 2-Chloroethanol + 2 Ferricytochrome c <=> Chloroacetaldehyde + 2 Ferrocytochrome c + 2 H+ (R05285, EC 1.1.2.8). Catalysed by alcohol dehydrogenase (cytochrome c): WS57_02270.
* Chloroacetic acid <=> Glycolate. Chloroacetic acid + H2O <=> Glycolate + Hydrochloric acid (R05287, EC 3.8.1.2, 3.8.1.3). Catalysed by 2-haloacid dehalogenase: WS57_08350, WS57_20005, WS57_24900, WS57_28805; haloacetate dehalogenase: WS57_33625.
* Adipyl-CoA <=> 5-Carboxy-2-pentenoyl-CoA. Adipyl-CoA + FAD <=> 5-Carboxy-2-pentenoyl-CoA + FADH2 (R06943, EC 1.3.99.-). Catalysed by acyl-CoA dehydrogenase: WS57_17050.
* 2-Chloromaleylacetate <=> 2-Maleylacetate. 2-Chloromaleylacetate + NADH <=> 2-Maleylacetate + NAD+ + Cl- (R05355, EC 1.3.1.32). Catalysed by maleylacetate reductase: WS57_19040.
* cis-2-Chloro-4-carboxymethylenebut-2-en-1,4-olide <=> 2-Chloromaleylacetate. cis-2-Chloro-4-carboxymethylenebut-2-en-1,4-olide + H2O <=> 2-Chloromaleylacetate (R05511, EC 3.1.1.45). Catalysed by carboxymethylenebutenolidase: WS57_09530.
* 4-Chlorophenol <=> 4-Chlorocatechol. 4-Chlorophenol + Oxygen + NADPH + H+ <=> 4-Chlorocatechol + NADP+ + H2O (R05441, EC 1.14.13.20). Catalysed by 2,4-dichlorophenol 6-monooxygenase: WS57_14635.
* 4-Chlorocatechol <=> 5-Chloro-2-hydroxymuconic semialdehyde. 4-Chlorocatechol + Oxygen <=> 5-Chloro-2-hydroxymuconic semialdehyde (R05406, EC 1.13.11.2). Catalysed by catechol 2,3-dioxygenase: WS57_12180.
* D-Arabitol <=> D-Xylulose. D-Arabitol + NAD+ <=> D-Xylulose + NADH + H+ (R05604, EC 1.1.1.11). Catalysed by D-arabinitol 4-dehydrogenase: WS57_31705.
* D-Galactarate <=> 5-Dehydro-4-deoxy-D-glucarate. D-Galactarate <=> 5-Dehydro-4-deoxy-D-glucarate + H2O (R05608, EC 4.2.1.42). Catalysed by galactarate dehydratase: garD (WS57_01560).
* Cobalt-precorrin 3 <=> Cobalt-precorrin 4. Cobalt-precorrin 3 + S-Adenosyl-L-methionine <=> Cobalt-precorrin 4 + S-Adenosyl-L-homocysteine (R05809, EC 2.1.1.131). Catalysed by cobalt-precorrin 5A hydrolase / cobalt-factor III methyltransferase / precorrin-3B C17-methyltransferase: WS57_26825.
* L-Allothreonine <=> Glycine. L-Allothreonine <=> Glycine + Acetaldehyde (R06171, EC 4.1.2.48). Catalysed by threonine aldolase: WS57_00990.
* (R,R)-Tartaric acid <=> 2-Hydroxy-3-oxosuccinate. (R,R)-Tartaric acid + NAD+ <=> 2-Hydroxy-3-oxosuccinate + NADH + H+ (R06180, EC 1.1.1.93). Catalysed by tartrate dehydrogenase/decarboxylase / D-malate dehydrogenase: WS57_02870, WS57_12940, WS57_17705.
* 2-Fluorobenzoate <=> 2-Fluorocyclohexadiene-cis,cis-1,2-diol-1-carboxylate. 2-Fluorobenzoate + NADH + H+ + Oxygen <=> 2-Fluorocyclohexadiene-cis,cis-1,2-diol-1-carboxylate + NAD+ (R08100, EC 1.14.12.10). Catalysed by benzoate/toluate 1,2-dioxygenase subunit alpha: WS57_00495; benzoate/toluate 1,2-dioxygenase subunit beta: WS57_00500; benzoate/toluate 1,2-dioxygenase reductase component: WS57_00505.
* 3-Fluorobenzoate <=> 5-Fluorocyclohexadiene-cis,cis-1,2-diol-1-carboxylate. 3-Fluorobenzoate + NADH + H+ + Oxygen <=> 5-Fluorocyclohexadiene-cis,cis-1,2-diol-1-carboxylate + NAD+ (R08109, EC 1.14.12.10). Catalysed by benzoate/toluate 1,2-dioxygenase subunit alpha: WS57_00495; benzoate/toluate 1,2-dioxygenase subunit beta: WS57_00500; benzoate/toluate 1,2-dioxygenase reductase component: WS57_00505.
* 5-Fluorocyclohexadiene-cis,cis-1,2-diol-1-carboxylate <=> 4-Fluorocatechol. 5-Fluorocyclohexadiene-cis,cis-1,2-diol-1-carboxylate + NAD+ <=> 4-Fluorocatechol + NADH + CO2 + H+ (R08112, EC 1.3.1.25). Catalysed by dihydroxycyclohexadiene carboxylate dehydrogenase: benD.
* 4-Fluorocatechol <=> 3-Fluoro-cis,cis-muconate. 4-Fluorocatechol + Oxygen <=> 3-Fluoro-cis,cis-muconate (R08115, EC 1.13.11.1). Catalysed by catechol 1,2-dioxygenase: WS57_00490, WS57_10030.
* 3-Fluoro-cis,cis-muconate <=> 4-Fluoromuconolactone (R08116, EC 5.5.1.1). Catalysed by muconate cycloisomerase: WS57_00480, WS57_10025.
* 4-Fluoromuconolactone <=> 2-Maleylacetate. 4-Fluoromuconolactone + H2O <=> 2-Maleylacetate + Hydrofluoric acid (R08121, EC 3.1.1.45). Catalysed by carboxymethylenebutenolidase: WS57_09530.
* 4-Fluorobenzoate <=> 4-Fluorocyclohexadiene-cis,cis-1,2-diol-1-carboxylate. 4-Fluorobenzoate + NADH + H+ + Oxygen <=> 4-Fluorocyclohexadiene-cis,cis-1,2-diol-1-carboxylate + NAD+ (R08110, EC 1.14.12.10). Catalysed by benzoate/toluate 1,2-dioxygenase subunit alpha: WS57_00495; benzoate/toluate 1,2-dioxygenase subunit beta: WS57_00500; benzoate/toluate 1,2-dioxygenase reductase component: WS57_00505.
* 4-Fluorocyclohexadiene-cis,cis-1,2-diol-1-carboxylate <=> 4-Fluorocatechol. 4-Fluorocyclohexadiene-cis,cis-1,2-diol-1-carboxylate + NAD+ <=> 4-Fluorocatechol + NADH + CO2 + H+ (R08113, EC 1.3.1.25). Catalysed by dihydroxycyclohexadiene carboxylate dehydrogenase: benD.
* FADH2 <=> FAD. FADH2 + NAD+ <=> FAD + NADH + H+ (R09748, EC 1.5.1.36). Catalysed by flavin reductase (NADH): WS57_10735, WS57_12535; flavin-dependent trigonelline monooxygenase, reductase component: WS57_00575, WS57_00600.
* Reduced riboflavin <=> Riboflavin. Reduced riboflavin + NAD+ <=> Riboflavin + NADH + H+ (R09750, EC 1.5.1.36). Catalysed by flavin reductase (NADH): WS57_10735, WS57_12535.
* 1D-chiro-Inositol <=> 1-Keto-D-chiro-inositol. 1D-chiro-Inositol + NAD+ <=> 1-Keto-D-chiro-inositol + NADH + H+ (R09951, EC 1.1.1.369). Catalysed by myo-inositol 2-dehydrogenase / D-chiro-inositol 1-dehydrogenase: WS57_25370.
* Linamarin <=> Acetone cyanohydrin. Linamarin + H2O <=> Acetone cyanohydrin + beta-D-Glucose (R10040, EC 3.2.1.21). Catalysed by beta-glucosidase: WS57_07420, WS57_30810.
* 2-Dehydro-3-deoxy-L-fuconate <=> 2,4-Diketo-3-deoxy-L-fuconate. 2-Dehydro-3-deoxy-L-fuconate + NAD+ <=> 2,4-Diketo-3-deoxy-L-fuconate + NADH + H+ (R10690, EC 1.1.1.434). Catalysed by 2-dehydro-3-deoxy-L-fuconate 4-dehydrogenase: WS57_14815.
* Propan-2-ol <=> Acetone. Propan-2-ol + NAD+ <=> Acetone + NADH + H+ (R10703, EC 1.1.1.-). Catalysed by alcohol dehydrogenase: WS57_15080, WS57_24585.
* L-Allothreonine <=> L-2-Amino-3-oxobutanoic acid. L-Allothreonine + NADP+ <=> L-2-Amino-3-oxobutanoic acid + NADPH + H+ (R10851, EC 1.1.1.381). Catalysed by 3-hydroxy acid dehydrogenase / malonic semialdehyde reductase: WS57_21420.
* (S)-2-Aminobutanoate <=> 2-Oxobutanoate. (S)-2-Aminobutanoate + 2-Oxoglutarate <=> 2-Oxobutanoate + L-Glutamate (R10991, EC 2.6.1.42). Catalysed by branched-chain amino acid aminotransferase: WS57_31930.
* (S)-2-Aminobutanoate <=> gamma-L-Glutamyl-L-2-aminobutyrate. ATP + L-Glutamate + (S)-2-Aminobutanoate <=> ADP + Orthophosphate + gamma-L-Glutamyl-L-2-aminobutyrate (R10993, EC 6.3.2.2). Catalysed by glutamate---cysteine ligase: WS57_33075, WS57_34605.
* gamma-L-Glutamyl-L-2-aminobutyrate <=> Ophthalmate. ATP + gamma-L-Glutamyl-L-2-aminobutyrate + Glycine <=> ADP + Orthophosphate + Ophthalmate (R10994, EC 6.3.2.3). Catalysed by glutathione synthase: WS57_33070.
* H. pylori KDO2-lipid IVA <=> Stearoyl-KDO2-lipid IVA. Octadecanoyl-[acyl-carrier protein] + H. pylori KDO2-lipid IVA <=> Stearoyl-KDO2-lipid IVA + Acyl-carrier protein (R12193, EC 2.3.1.-). Catalysed by Kdo2-lipid IVA lauroyltransferase/acyltransferase: WS57_34210.
* Acyl-[acyl-carrier protein] <=> Acyl phosphate. Acyl-[acyl-carrier protein] + Orthophosphate <=> Acyl phosphate + Acyl-carrier protein (R12240, EC 2.3.1.274). Catalysed by phosphate acyltransferase: WS57_23155.
* Daidzin <=> Daidzein. Daidzin + H2O <=> Daidzein + beta-D-Glucose (R13051, EC 3.2.1.21). Catalysed by beta-glucosidase: WS57_07420, WS57_30810.
* beta-L-Fucopyranose <=> L-Fucono-1,5-lactone. beta-L-Fucopyranose + NADP+ <=> L-Fucono-1,5-lactone + NADPH + H+ (R13105, EC 1.1.1.435). Catalysed by L-fucose dehydrogenase: WS57_14830.
* Acyl-[acyl-carrier protein] + Malonyl-[acyl-carrier protein] <=> 3-Oxoacyl-[acyl-carrier protein] + CO2 + Acyl-carrier protein (R02768, EC 2.3.1.179, 2.3.1.41). Catalysed by 3-oxoacyl-[acyl-carrier-protein] synthase I: WS57_32585; 3-oxoacyl-[acyl-carrier-protein] synthase II: WS57_23180.

Other genes on the map
* WS57_19705: ubiquinol-cytochrome c reductase iron-sulfur subunit [K00411; EC 7.1.1.8]
* WS57_19710: cytochrome B [K00412]
* WS57_19715: cytochrome C [K00413]
* WS57_32855: cyd operon protein YbgT [K00424; EC 7.1.1.7]
* WS57_31325: aminotransferase [K00507; EC 1.14.19.1]
* WS57_00690: polyketide cyclase [K01822; EC 5.3.3.1]
* WS57_13480: ATP synthase F0F1 subunit A [K02108]
* WS57_13490: ATP synthase subunit B [K02109]
* WS57_13485: ATP synthase F0F1 subunit C [K02110]
* WS57_13500: ATP synthase subunit alpha [K02111; EC 7.1.2.2, 7.2.2.1]
* WS57_13510: ATP synthase subunit beta [K02112; EC 7.1.2.2, 7.2.2.1]
* WS57_13495: ATP synthase F0F1 subunit delta [K02113]
* WS57_13515: ATP synthase F0F1 subunit epsilon [K02114]
* WS57_03855: ATP synthase F1 subunit gamma [K02115]
* WS57_13505: ATP F0F1 synthase subunit gamma [K02115]
* WS57_32975: cytochrome C oxidase assembly protein [K02258]
* WS57_32985: cytochrome oxidase subunit I [K02274; EC 7.1.1.9]
* WS57_15845: hypothetical protein [K02275; EC 7.1.1.9]
* WS57_32990: cytochrome-c oxidase [K02275; EC 7.1.1.9]
* WS57_32965: MFS transporter [K02276; EC 7.1.1.9]
* WS57_28920: hypothetical protein [K02299]
* WS57_28915: cytochrome o ubiquinol oxidase subunit IV [K02300]
* WS57_01570: ribose ABC transporter [K02431; EC 5.1.3.29]
* WS57_12185: ferredoxin [K02639]
* WS57_21880: lipopolysaccharide heptosyltransferase I [K02841; EC 2.4.99.23]
* WS57_22450: ADP-heptose--LPS heptosyltransferase [K02841; EC 2.4.99.23]
* WS57_31940: ADP-heptose--LPS heptosyltransferase [K02843; EC 2.4.99.24]
* WS57_30415: glycosyl transferase family 1 [K02849; EC 2.4.99.25]
* WS57_07290: cell division protein [K03587; EC 3.4.16.4]
* WS57_20220: cell division protein [K03587; EC 3.4.16.4]
* WS57_20510: monofunctional biosynthetic peptidoglycan transglycosylase [K03814; EC 2.4.99.28]
* WS57_01935: Rieske (2Fe-2S) protein [K03862; EC 1.14.13.82]
* WS57_01930: Vanillate O-demethylase oxidoreductase [K03863]
* WS57_16775: Vanillate O-demethylase oxidoreductase [K03863]
* WS57_04520: pyridine nucleotide-disulfide oxidoreductase [K03885; EC 1.6.5.9]
* WS57_09535: pyridine nucleotide-disulfide oxidoreductase [K03885; EC 1.6.5.9]
* WS57_12270: pyridine nucleotide-disulfide oxidoreductase [K03885; EC 1.6.5.9]
* WS57_01125: penicillin-binding protein [K05366; EC 2.4.99.28, 3.4.16.4]
* WS57_01830: penicillin-binding protein [K05366; EC 2.4.99.28, 3.4.16.4]
* WS57_06715: penicillin-binding protein [K05366; EC 2.4.99.28, 3.4.16.4]
* WS57_19435: penicillin-binding protein [K05366; EC 2.4.99.28, 3.4.16.4]
* WS57_28310: penicillin-binding protein [K05366; EC 2.4.99.28, 3.4.16.4]
* WS57_02245: penicillin-binding protein 1C [K05367; EC 2.4.99.28]
* WS57_05315: penicillin-binding protein 1C [K05367; EC 2.4.99.28]
* WS57_34385: penicillin-binding protein 2 [K05515; EC 3.4.16.4]
* WS57_33210: peptidase [K07258; EC 3.4.16.4]
* WS57_31870: D-alanyl-D-alanine carboxypeptidase [K07259; EC 3.4.16.4, 3.4.21.-]
* WS57_13995: cytochrome C [K08738]
* WS57_24510: cytochrome C [K08738]
* WS57_31060: cytochrome C [K08738]
* WS57_26700: ornithine monooxygenase [K10531; EC 1.14.13.195, 1.14.13.196]
* WS57_15840: cytochrome B [K15408; EC 7.1.1.9]
* WS57_11465: peptidase C45 [K19200]
* WS57_20575: phosphorylcholine phosphatase [K21830; EC 3.1.3.75]
* WS57_33665: N-acylglucosamine 2-epimerase [K29027; EC 5.3.1.7]

Name of this pathway: Metabolic pathways - Burkholderia pseudomultivorans
KEGG pathway bpsl01100

Modules complete in this genome
* Valine/isoleucine biosynthesis, pyruvate => valine / 2-oxobutanoate => isoleucine (M00019)
* Serine biosynthesis, glycerate-3P => serine (M00020)
* Shikimate pathway, phosphoenolpyruvate + erythrose-4P => chorismate (M00022)
* Tryptophan biosynthesis, chorismate => tryptophan (M00023)
* Phenylalanine biosynthesis, chorismate => phenylpyruvate => phenylalanine (M00024)
* Tyrosine biosynthesis, chorismate => HPP => tyrosine (M00025)
* Tetrahydrofolate biosynthesis, GTP => THF (M00126)
* Histidine biosynthesis, PRPP => histidine (M00026)
* Ornithine biosynthesis, glutamate => ornithine (M00028)
* Pyrimidine degradation, uracil => beta-alanine, thymine => 3-aminoisobutanoate (M00046)
* De novo purine biosynthesis, PRPP + glutamine => IMP (M00048)
* Adenine ribonucleotide biosynthesis, IMP => ADP,ATP (M00049)
* Guanine ribonucleotide biosynthesis, IMP => GDP,GTP (M00050)
* Pyrimidine ribonucleotide biosynthesis, UMP => UDP/UTP,CDP/CTP (M00052)
* Deoxyribonucleotide biosynthesis, ADP/GDP/CDP/UDP => dATP/dGTP/dCTP/dUTP (M00053)
* Leucine degradation, leucine => acetoacetate + acetyl-CoA (M00036)
* beta-Oxidation, acyl-CoA synthesis (M00086)
* GABA biosynthesis, eukaryotes, putrescine => GABA (M00135)
* CMP-KDO biosynthesis, ribulose-5P => CMP-KDO (M00063)
* ADP-LDmanHep biosynthesis, sedoheptulose-7P => ADP-LDmanHep (M00064)
* Cytochrome bd ubiquinol oxidase (M00153)
* Tyrosine degradation, tyrosine => homogentisate (M00044)
* Histidine degradation, histidine => N-formiminoglutamate => glutamate (M00045)
* NADH:quinone oxidoreductase, prokaryotes (M00144)
* Succinate dehydrogenase, prokaryotes (M00149)
* Citrate cycle, first carbon oxidation, oxaloacetate => 2-oxoglutarate (M00010)
* Citrate cycle, second carbon oxidation, 2-oxoglutarate => oxaloacetate (M00011)
* Glyoxylate cycle (M00012)
* Glycolysis, core module involving three-carbon compounds (M00002)
* Gluconeogenesis, oxaloacetate => fructose-6P (M00003)
* Pentose phosphate pathway (Pentose phosphate cycle) (M00004)
* PRPP biosynthesis, ribose-5P => PRPP (M00005)
* Pentose phosphate pathway, oxidative phase, glucose-6P => ribulose-5P (M00006)
* Glycolysis (Embden-Meyerhof pathway), glucose => pyruvate (M00001)
* NAD biosynthesis, aspartate => quinolinate => NAD (M00115)
* Ubiquinone biosynthesis, prokaryotes, chorismate (+ polyprenyl-PP) => ubiquinol (M00117)
* Glutathione biosynthesis, glutamate => glutathione (M00118)
* Pantothenate biosynthesis, valine/L-aspartate => pantothenate (M00119)
* Pentose phosphate pathway, non-oxidative phase, fructose-6P => ribose-5P (M00007)
* Entner-Doudoroff pathway, glucose-6P => glyceraldehyde-3P + pyruvate (M00008)
* Citrate cycle (TCA cycle, Krebs cycle) (M00009)
* Proline biosynthesis, glutamate => proline (M00015)
* Lysine biosynthesis, succinyl-DAP pathway, aspartate => lysine (M00016)
* Threonine biosynthesis, aspartate => homoserine => threonine (M00018)
* Coenzyme A biosynthesis, pantothenate => CoA (M00120)
* Heme biosynthesis, plants and bacteria, glutamate => heme (M00121)
* Cobalamin biosynthesis, cobyrinate a,c-diamide => cobalamin (M00122)
* Biotin biosynthesis, pimeloyl-ACP/CoA => biotin (M00123)
* Acylglycerol degradation (M00098)
* Assimilatory sulfate reduction, sulfate => H2S (M00176)
* Homoprotocatechuate degradation, homoprotocatechuate => 2-oxohept-3-enedioate (M00533)
* Trans-cinnamate degradation, trans-cinnamate => acetyl-CoA (M00545)
* Purine degradation, xanthine => urea (M00546)
* Cytochrome bc1 complex respiratory unit (M00151)
* Cytochrome c oxidase, prokaryotes (M00155)
* Benzene degradation, benzene => catechol (M00548)
* UDP-Glc biosynthesis, Glc => UDP-Glc (M00549)
* Galactonate degradation, De Ley-Doudoroff pathway, galactonate => glycerate-3P (M00552)
* Betaine biosynthesis, choline => betaine (M00555)
* Glycine cleavage system (M00621)
* Cytochrome o ubiquinol oxidase (M00417)
* Dissimilatory nitrate reduction, nitrate => ammonia (M00530)
* Benzoate degradation, benzoate => catechol / methylbenzoate => methylcatechol (M00551)
* Nicotinate degradation, nicotinate => fumarate (M00622)
* Anthranilate degradation, anthranilate => catechol (M00637)
* Catechol ortho-cleavage, catechol => 3-oxoadipate (M00568)
* Isoleucine biosynthesis, threonine => 2-oxobutanoate => isoleucine (M00570)
* Catechol meta-cleavage, catechol => acetyl-CoA / 4-methylcatechol => propanoyl-CoA (M00569)
* F-type ATPase, prokaryotes and chloroplasts (M00157)
* Phosphate acetyltransferase-acetate kinase pathway, acetyl-CoA => acetate (M00579)
* Leucine biosynthesis, 2-oxoisovalerate => 2-oxoisocaproate (M00432)
* Fatty acid biosynthesis, initiation (M00082)
* Fatty acid biosynthesis, elongation (M00083)
* CAM (Crassulacean acid metabolism), dark (M00168)
* Pyruvate oxidation, pyruvate => acetyl-CoA (M00307)
* beta-Oxidation (M00087)
* Phosphatidylethanolamine (PE) biosynthesis, PA => PS => PE (M00093)
* Arginine biosynthesis, ornithine => arginine (M00844)
* dTDP-L-Rha biosynthesis, Glc-1P => dTDP-L-Rha (M00793)
* Arginine succinyltransferase pathway, arginine => glutamate (M00879)
* Lipoic acid biosynthesis, plants and bacteria, octanoyl-ACP => dihydrolipoyl-E2/H (M00881)
* Molybdenum cofactor biosynthesis, GTP => molybdenum cofactor (M00880)
* Pyrimidine deoxyribonucleotide biosynthesis, UDP => dTTP (M00938)
* Betaine degradation, bacteria, betaine => pyruvate (M00975)
* Hydroxyproline degradation, trans-4-hydroxy-L-proline => 2-oxoglutarate (M00948)
* Proline degradation, proline => glutamate (M00970)
* Guanine ribonucleotide degradation, GMP => Urate (M00959)
* UDP-GlcNAc biosynthesis, prokaryotes, Fru-6P => UDP-GlcNAc (M00909)
* Adenine ribonucleotide degradation, AMP => Urate (M00958)
* Ectoine degradation, ectoine => aspartate (M00919)
* UDP-MurNAc biosynthesis, Fru-6P => UDP-MurNAc (M00995)
* GDP-L-Fuc biosynthesis, GDP-Man => GDP-L-Fuc (M01016)
* PreQ1 biosynthesis, GTP => 7-Aminomethyl-7-deazaguanine (M00988)
* UDP-Xyl/L-Ara biosynthesis, UDP-Glc => UDP-Xyl => UDP-L-Ala (M00997)
* UDP-MurNAc biosynthesis, anhMurNAc => UDP-MurNAc (M00996)
* Methylcitrate cycle (M00982)
* GDP-Man biosynthesis, Fru-6P => GDP-Man (M01000)
* GDP-6-deoxy-Tal biosynthesis, GDP-Man => GDP-6-deoxy-Tal (M01019)

Related pathways
* Glycolysis / Gluconeogenesis; Citrate cycle (TCA cycle); Pentose phosphate pathway; Pentose and glucuronate interconversions; Fructose and mannose metabolism; Galactose metabolism; Ascorbate and aldarate metabolism; Fatty acid biosynthesis; Fatty acid degradation; Steroid biosynthesis; Ubiquinone and other terpenoid-quinone biosynthesis; Oxidative phosphorylation; Arginine biosynthesis; Purine metabolism; Pyrimidine metabolism; Alanine, aspartate and glutamate metabolism; Glycine, serine and threonine metabolism; Monobactam biosynthesis; Cysteine and methionine metabolism; Valine, leucine and isoleucine degradation; Valine, leucine and isoleucine biosynthesis; Lysine biosynthesis; Lysine degradation; Penicillin and cephalosporin biosynthesis; Arginine and proline metabolism; Carbapenem biosynthesis; Histidine metabolism; Tyrosine metabolism; Phenylalanine metabolism; Chlorocyclohexane and chlorobenzene degradation; Benzoate degradation; Fluorobenzoate degradation; Tryptophan metabolism; Phenylalanine, tyrosine and tryptophan biosynthesis; Novobiocin biosynthesis; beta-Alanine metabolism; Taurine and hypotaurine metabolism; Phosphonate and phosphinate metabolism; Selenocompound metabolism; Cyanoamino acid metabolism; D-Amino acid metabolism; Glutathione metabolism; Starch and sucrose metabolism; Amino sugar and nucleotide sugar metabolism; Streptomycin biosynthesis; Polyketide sugar unit biosynthesis; Acarbose and validamycin biosynthesis; Lipopolysaccharide biosynthesis; O-Antigen nucleotide sugar biosynthesis; Exopolysaccharide biosynthesis; Peptidoglycan biosynthesis; Teichoic acid biosynthesis; Glycerolipid metabolism; Inositol phosphate metabolism; Glycerophospholipid metabolism; Ether lipid metabolism; alpha-Linolenic acid metabolism; Pyruvate metabolism; Dioxin degradation; Xylene degradation; Toluene degradation; Chloroalkane and chloroalkene degradation; Naphthalene degradation; Aminobenzoate degradation; Glyoxylate and dicarboxylate metabolism; Nitrotoluene degradation; Propanoate metabolism; Styrene degradation; Butanoate metabolism; C5-Branched dibasic acid metabolism; One carbon pool by folate; Methane metabolism; Carbon fixation by Calvin cycle; Other carbon fixation pathways; Thiamine metabolism; Riboflavin metabolism; Vitamin B6 metabolism; Nicotinate and nicotinamide metabolism; Pantothenate and CoA biosynthesis; Biotin metabolism; Lipoic acid metabolism; Folate biosynthesis; Atrazine degradation; Porphyrin metabolism; Terpenoid backbone biosynthesis; Limonene degradation; Carotenoid biosynthesis; Pinene, camphor and geraniol degradation; Sesquiterpenoid and triterpenoid biosynthesis; Nitrogen metabolism; Sulfur metabolism; Caprolactam degradation; Degradation of flavonoids; Steroid degradation; Biosynthesis of various alkaloids; Biosynthesis of various antibiotics; Biosynthesis of various plant secondary metabolites; Biosynthesis of unsaturated fatty acids
